# Terpenoid backbone biosynthesis - Helicobacter pylori Shi470
KEGG pathway hps00900
Organism: Helicobacter pylori Shi470 (Prokaryotes > Bacteria > Campylobacterota > Helicobacter)
The steps and any description are KEGG's general ones. This genome's genes are matched to them by orthology.
Class: Metabolism > Metabolism of terpenoids and polyketides

Terpenoids, also known as isoprenoids, are a large class of natural products consisting of isoprene (C5) units. There are two biosynthetic pathways, the mevalonate pathway and the non-mevalonate pathway or the MEP/DOXP pathway, for the terpenoid building blocks: isopentenyl diphosphate (IPP) and dimethylallyl diphosphate (DMAPP). The action of prenyltransferases then generates higher-order building blocks: geranyl diphosphate (GPP), farsenyl diphosphate (FPP), and geranylgeranyl diphosphate (GGPP), which are the precursors of monoterpenoids (C10), sesquiterpenoids (C15), and diterpenoids (C20), respectively. Condensation of these building blocks gives rise to the precursors of sterols (C30) and carotenoids (C40). The MEP/DOXP pathway is absent in higher animals and fungi, but in green plants the MEP/DOXP and mevalonate pathways co-exist in separate cellular compartments. The MEP/DOXP pathway, operating in the plastids, is responsible for the formation of essential oil monoterpenes and linalyl acetate, some sesquiterpenes, diterpenes, and carotenoids and phytol. The mevalonate pathway, operating in the cytosol, gives rise to triterpenes, sterols, and most sesquiterpenes.

C5 isoprenoid biosynthesis, non-mevalonate pathway (module M00096, partly present):
Step 1: D-Glyceraldehyde 3-phosphate + Pyruvate <=> 1-Deoxy-D-xylulose 5-phosphate. Pyruvate + D-Glyceraldehyde 3-phosphate <=> 1-Deoxy-D-xylulose 5-phosphate + CO2 (R05636, EC 2.2.1.7). Catalysed by 1-deoxy-D-xylulose-5-phosphate synthase: HPSH_01830.
Step 2: 1-Deoxy-D-xylulose 5-phosphate => 2-C-Methyl-D-erythritol 4-phosphate. 2-C-Methyl-D-erythritol 4-phosphate + NADP+ <=> 1-Deoxy-D-xylulose 5-phosphate + NADPH + H+ (R05688, EC 1.1.1.267). Catalysed by 1-deoxy-D-xylulose-5-phosphate reductoisomerase: HPSH_01115.
Step 3: 2-C-Methyl-D-erythritol 4-phosphate => 4-(Cytidine 5'-diphospho)-2-C-methyl-D-erythritol. 2-C-Methyl-D-erythritol 4-phosphate + CTP <=> 4-(Cytidine 5'-diphospho)-2-C-methyl-D-erythritol + Diphosphate (R05633, EC 2.7.7.60). Catalysed by 2-C-methyl-D-erythritol 4-phosphate cytidylyltransferase / 2-C-methyl-D-erythritol 2,4-cyclodiphosphate synthase: ispDF (HPSH_02215).
Step 4: 4-(Cytidine 5'-diphospho)-2-C-methyl-D-erythritol => 2-Phospho-4-(cytidine 5'-diphospho)-2-C-methyl-D-erythritol. 4-(Cytidine 5'-diphospho)-2-C-methyl-D-erythritol + ATP <=> 2-Phospho-4-(cytidine 5'-diphospho)-2-C-methyl-D-erythritol + ADP (R05634, EC 2.7.1.148). Catalysed by 4-diphosphocytidyl-2-C-methyl-D-erythritol kinase: HPSH_07385.
Step 5: 2-Phospho-4-(cytidine 5'-diphospho)-2-C-methyl-D-erythritol => 2-C-Methyl-D-erythritol 2,4-cyclodiphosphate. 2-Phospho-4-(cytidine 5'-diphospho)-2-C-methyl-D-erythritol <=> 2-C-Methyl-D-erythritol 2,4-cyclodiphosphate + CMP (R05637, EC 4.6.1.12). Catalysed by 2-C-methyl-D-erythritol 4-phosphate cytidylyltransferase / 2-C-methyl-D-erythritol 2,4-cyclodiphosphate synthase: ispDF.
Step 6: 2-C-Methyl-D-erythritol 2,4-cyclodiphosphate => 1-Hydroxy-2-methyl-2-butenyl 4-diphosphate. 2-C-Methyl-D-erythritol 2,4-cyclodiphosphate + 2 Reduced ferredoxin <=> 1-Hydroxy-2-methyl-2-butenyl 4-diphosphate + H2O + 2 Oxidized ferredoxin (R08689, EC 1.17.7.1). Catalysed by (E)-4-hydroxy-3-methylbut-2-enyl-diphosphate synthase: ispG (HPSH_03735). Alternatively: 1-Hydroxy-2-methyl-2-butenyl 4-diphosphate + H2O + Oxidized flavodoxin <=> 2-C-Methyl-D-erythritol 2,4-cyclodiphosphate + Reduced flavodoxin (R10859, EC 1.17.7.3). Catalysed by (E)-4-hydroxy-3-methylbut-2-enyl-diphosphate synthase: ispG.
Step 7: 1-Hydroxy-2-methyl-2-butenyl 4-diphosphate => Isopentenyl diphosphate. 1-Hydroxy-2-methyl-2-butenyl 4-diphosphate + 2 Reduced ferredoxin + 2 H+ <=> Isopentenyl diphosphate + 2 Oxidized ferredoxin + H2O (R05884, EC 1.17.7.4). Catalysed by 4-hydroxy-3-methylbut-2-en-1-yl diphosphate reductase: ispH (HPSH_05405).
Step 8: Isopentenyl diphosphate <=> Dimethylallyl diphosphate. Reaction R01123. No gene is listed for this step.

C10-C20 isoprenoid biosynthesis, bacteria (module M00364, partly present):
Step 1: Dimethylallyl diphosphate + Isopentenyl diphosphate => Geranyl diphosphate. Dimethylallyl diphosphate + Isopentenyl diphosphate <=> Diphosphate + Geranyl diphosphate (R01658, EC 2.5.1.1). Catalysed by farnesyl diphosphate synthase: HPSH_04895.
Step 2: Geranyl diphosphate + Isopentenyl diphosphate => trans,trans-Farnesyl diphosphate. Geranyl diphosphate + Isopentenyl diphosphate <=> Diphosphate + trans,trans-Farnesyl diphosphate (R02003, EC 2.5.1.10). Catalysed by farnesyl diphosphate synthase: HPSH_04895.
Step 3: trans,trans-Farnesyl diphosphate + Isopentenyl diphosphate => Geranylgeranyl diphosphate. Reaction R02061. No gene is listed for this step.

Further reactions:
Acetyl-CoA <=> Acetoacetyl-CoA. 2 Acetyl-CoA <=> CoA + Acetoacetyl-CoA (R00238, EC 2.3.1.9). Catalysed by acetyl-CoA C-acetyltransferase: HPSH_03405.
trans-Anhydromevalonate 5-phosphate => Isopentenyl phosphate. trans-Anhydromevalonate 5-phosphate <=> Isopentenyl phosphate + CO2 (R12895, EC 4.1.1.126). Catalysed by flavin prenyltransferase: HPSH_07560.
1-Hydroxy-2-methyl-2-butenyl 4-diphosphate => Dimethylallyl diphosphate. Dimethylallyl diphosphate + 2 Oxidized ferredoxin + H2O <=> 1-Hydroxy-2-methyl-2-butenyl 4-diphosphate + 2 Reduced ferredoxin + 2 H+ (R08210, EC 1.17.7.4). Catalysed by 4-hydroxy-3-methylbut-2-en-1-yl diphosphate reductase: ispH.
trans,trans-Farnesyl diphosphate => di-trans,poly-cis-Undecaprenyl diphosphate. trans,trans-Farnesyl diphosphate + 8 Isopentenyl diphosphate <=> di-trans,poly-cis-Undecaprenyl diphosphate + 8 Diphosphate (R06447, EC 2.5.1.31). Catalysed by undecaprenyl diphosphate synthase: HPSH_06315.
trans,trans-Farnesyl diphosphate => all-trans-Octaprenyl diphosphate. trans,trans-Farnesyl diphosphate + 5 Isopentenyl diphosphate <=> all-trans-Octaprenyl diphosphate + 5 Diphosphate (R09248, EC 2.5.1.90). Catalysed by octaprenyl-diphosphate synthase: HPSH_01250.
